EMBL GEMs Lactobacillus gastricus DSM 16045: genome-scale metabolic model of Lactobacillus gastricus DSM 16045
Built automatically with CarveMe from the RefSeq genome (Machado et al. 2018, PMID 30192979).

The model has 1125 reactions, 844 metabolites and 440 genes. Metabolites by compartment: cytosol 604, extracellular space 139, periplasm 101.
The model file names no subsystems; reactions are grouped by the subsystem or pathway that their identifiers have in BiGG, VMH, KEGG or MetaCyc, so a group may be only a fragment of its pathway.

Subsystems (reactions, genes):
- Exchange and demand reactions: 139, 0
- Cell Envelope Biosynthesis: 101, 26
- Glycerophospholipid metabolism: 84, 9
- Cofactor and Prosthetic Group Biosynthesis: 75, 49
- Transport, Inner Membrane: 71, 25
- Transport: 67, 55
- Alternate Carbon Metabolism: 58, 40
- Nucleotide Salvage Pathway: 57, 29
- Transport, Outer Membrane Porin: 41, 1
- Transport, extracellular: 38, 20
- Inorganic Ion Transport and Metabolism: 25, 10
- Arginine and proline metabolism: 24, 15
- Methionine Metabolism: 24, 11
- Purine and Pyrimidine Biosynthesis: 20, 22
- Glycolysis / Gluconeogenesis: 19, 29
- Amino acids and related molecules: 15, 13
- Tyrosine, Tryptophan, and Phenylalanine Metabolism: 15, 12
- Valine, leucine, and isoleucine metabolism: 14, 6
- Cysteine Metabolism: 11, 9
- Reactions with no subsystem: 11, 9
- Carbohydrates and related molecules: 11, 7
- Threonine and Lysine Metabolism: 11, 10
- Histidine metabolism: 10, 12
- Nucleotides and nucleic acids: 9, 6
- Pentose phosphate pathway: 9, 7
- Membrane Lipid Metabolism: 8, 5
- Pyruvate metabolism: 8, 7
- Butanoate metabolism: 6, 3
- Alanine and Aspartate Metabolism: 6, 8
- Sterol Biosynthesis: 6, 3
- Methylglyoxal Metabolism: 5, 5
- Transport, Outer Membrane: 5, 0
- Folate Metabolism: 5, 3
- Oxidative Phosphorylation: 5, 4
- Nucleotide Metabolism: 4, 4
- Murein Recycling: 4, 0
- Aromatic Compound degradation: 4, 1
- Pyrimidine metabolism: 4, 3
- Glycine and Serine Metabolism: 4, 4
- Vitamins and Cofactor Biosynthesis: 4, 2
- Anaplerotic Reactions: 4, 4
- Lysine biosynthesis: 3, 2
- Purine metabolism: 3, 1
- ATP-driven transport: 3, 4
- Citric Acid Cycle: 3, 5
- Membrane bioenergetics: 3, 3
- Polyprenyl Metabolism: 3, 1
- Fatty Acid Metabolism: 3, 0
- Glutamate metabolism: 3, 2
- Murein Biosynthesis: 3, 4
- PHAs Metabolism: 2, 1
- Glycerolipid metabolism: 2, 2
- Aromatic Compounds Degradation, Toluene Pathway: 2, 1
- Secondary transporters: 2, 0
- Folate biosynthesis: 2, 0
- Riboflavin metabolism: 2, 3
- Fatty acid activation: 2, 1
- Galactose metabolism: 2, 2
- Starch and sucrose metabolism: 2, 2
- Nitrogen metabolism: 2, 0
- Biomass and maintenance functions: 2, 3
- Amino Acid Metabolism: 2, 2
- TCA cycle: 2, 4
- Gluconeogenesis: 2, 1
- Respiration: 2, 2
- Pentose and glucuronate interconversions: 2, 1
- Benzoate degradation: 1, 1
- Pyruvate Met: 1, 1
- Nucleotides: 1, 1
- Purine metabolism (De novo): 1, 2
- Alternate Carbon and Nitrogen source, Amines and Polyamines Metabolism: 1, 1
- Phenylacetyl-CoA pathway: 1, 0
- Fatty Acid Degradation: 1, 1
- Phosphate and sulfur: 1, 0
- Glycine, serine and threonine metabolism: 1, 0
- One carbon pool by folate: 1, 0
- Glyoxylate Metabolism: 1, 1
- Glyoxylate and dicarboxylate metabolism: 1, 0
- Wood Ljungadhl Pathway: 1, 0
- Nicotinate and nicotinamide metabolism: 1, 1
- Phenylalanine metabolism: 1, 0
- Raffinose Metabolism: 1, 2
- Alternate Carbon source: 1, 1
- Fructose and mannose metabolism: 1, 1
- Glycogen and sucrose metabolism: 1, 1
- FUM transport: 1, 0
- Sulfur metabolism: 1, 0
- Nucleotide interconversion: 1, 0
- Thiamine metabolism: 1, 1
- Tryptophan metabolism: 1, 2
- Aminosugar metabolism: 1, 1

Biomass reaction Biomass reaction: 0.000215957 10-Formyltetrahydrofolate + 0.497466 L-Alanine + 0.000215957 S-Adenosyl-L-methionine + 0.286451 L-Arginine + 0.233442 L-Asparagine + 0.233442 L-Aspartate + 52.4155 ATP + 0.00504062 Calcium + 0.00504062 Chloride + 0.000557809 Coenzyme A + 9.68419e-05 Co2+ + 0.129292 CTP + 0.000686609 Cu2+ + 0.0886878 L-Cysteine + 0.0253397 DATP + 0.0261638 DCTP + 0.0261638 DGTP + 0.0253397 DTTP + 0.000215957 Flavin adenine dinucleotide oxidized + 0.00650293 Fe2+ + 0.00756142 Fe3+ + 0.254849 L-Glutamine + 0.254849 L-Glutamate + 0.59329 Glycine + 0.208303 GTP + 47.0666 H2O + 0.0917461 L-Histidine + 0.281354 L-Isoleucine + 0.189029 Potassium + 0.436303 L-Leucine + 0.332324 L-Lysine + 0.148832 L-Methionine + 0.00840103 Magnesium + 0.000215957 5,10-Methylenetetrahydrofolate + 0.000669178 Mn2+ + 9.68419e-05 Menaquinol 8 + 0.00177318 Nicotinamide adenine dinucleotide + 0.000432883 Nicotinamide adenine dinucleotide phosphate + 0.179414 L-Phenylalanine + 0.214074 L-Proline + 0.000215957 Pyridoxal 5'-phosphate + 0.000215957 Riboflavin + 0.208977 L-Serine + 0.004201 Sulfate + 0.000215957 5,6,7,8-Tetrahydrofolate + 0.000215957 Thiamine diphosphate + 0.245675 L-Threonine + 0.0550478 L-Tryptophan + 0.133541 L-Tyrosine + 0.0968419 Undecaprenyl-diphospho-N-acetylmuramoyl-(N-acetylglucosamine)-L-ala-D-glu-meso-2,6-diaminopimeloyl-D-ala-D-ala + 0.139553 UTP + 0.409798 L-Valine + 0.000330231 Zinc => 52.2462 ADP + 52.2462 H+ + 52.242 Phosphate + 0.749462 Diphosphate